GCA_025148125.1 (dienerlab/2026_strain_course), a genome-scale metabolic model of an organism or community that the file does not name: subsystems with one or two reactions (part 3 of 3)

L-proline degradation I
- L-Glutamate5-semialdehyde → H2O + H+ + 1-Pyrroline-5-carboxylate in the cytosol. L-glutamate 5-semialdehyde dehydratase (spontaneous), no gene assigned.
- L-Proline + Ubiquinone-8 → H+ + 1-Pyrroline-5-carboxylate + Ubiquinol-8 in the cytosol. proline oxidase (EC 1.5.1.2), encoded by CP102267_1_588.

ethylene biosynthesis II (microbes)
- L-Glutamate5-semialdehyde → H2O + H+ + 1-Pyrroline-5-carboxylate in the cytosol. L-glutamate 5-semialdehyde dehydratase (spontaneous), no gene assigned.

indolmycin biosynthesis
- L-Glutamate5-semialdehyde → H2O + H+ + 1-Pyrroline-5-carboxylate in the cytosol. L-glutamate 5-semialdehyde dehydratase (spontaneous), no gene assigned.

hydroxymethylpyrimidine salvage
- ATP + Toxopyrimidine → H+ + ADP + 4-Amino-5-phosphomethyl-2-methylpyrimidine in the cytosol. ATP:4-amino-5-hydroxymethyl-2-methylpyrimidine 5-phosphotransferase (EC 2.7.1.49), encoded by CP102267_1_1875 or CP102267_1_627.
- H+ + ATP + 4-Amino-5-phosphomethyl-2-methylpyrimidine ⇌ ADP + 4-Amino-2-methyl-5-diphosphomethylpyrimidine in the cytosol. ATP:4-amino-2-methyl-5-phosphomethylpyrimidine phosphotransferase (EC 2.7.4.7), encoded by CP102267_1_1875 or CP102267_1_627.

chondroitin sulfate degradation I (bacterial)
- H2O + 4-Deoxy-beta-D-gluc-4-enuronosyl-(1,3)-N-acetyl-D-galactosamine 6-sulfate → H+ + Sulfate + 4-Deoxy-beta-D-gluc-4-enuronosyl-(1,3)-N-acetyl-D-galactosamine in the cytosol. 4-Deoxy-beta-D-gluc-4-enuronosyl-(1,3)-N-acetyl-D-galactosamine-6-sulfate 6-sulfohydrolase (EC 3.1.6.10), encoded by CP102267_1_4089.

L-selenocysteine biosynthesis I (bacteria)
- H2O + ATP + Selenide ⇌ Phosphate + 2 H+ + AMP + Selenophosphate in the cytosol. ATP:selenide, water phosphotransferase (EC 2.7.9.3), encoded by CP102267_1_1269.
- ATP + L-Serine + tRNA(Ser) ⇌ PPi + 2 H+ + AMP + L-Seryl-tRNA(Ser) in the cytosol. L-Serine:tRNA(Ser) ligase (AMP-forming) (EC 6.1.1.11), encoded by CP102267_1_4248.

adenosylcobalamin biosynthesis from adenosylcobinamide-GDP I
- Nicotinate ribonucleotide + Dimethylbenzimidazole ⇌ H+ + Niacin + alpha-Ribazole 5'-phosphate in the cytosol. Nicotinate-nucleotide:dimethylbenzimidazole phospho-D-ribosyltransferase (EC 2.4.2.21), encoded by CP102267_1_2107.
- Nicotinate ribonucleotide + 5-hydroxybenzimidazole → H+ + Niacin + N1-(5-Phospho-alpha-D-ribosyl)-5-hydroxybenzimidazole in the cytosol. Nicotinate-nucleotide 5-hydroxybenzimidazole phosphoribosyltransferase (EC 2.4.2.21), encoded by CP102267_1_2107.

adeninyl adenosylcobamide biosynthesis from adenosylcobinamide-GDP
- Nicotinate ribonucleotide + Dimethylbenzimidazole ⇌ H+ + Niacin + alpha-Ribazole 5'-phosphate in the cytosol. Nicotinate-nucleotide:dimethylbenzimidazole phospho-D-ribosyltransferase (EC 2.4.2.21), encoded by CP102267_1_2107.
- Nicotinate ribonucleotide + 5-hydroxybenzimidazole → H+ + Niacin + N1-(5-Phospho-alpha-D-ribosyl)-5-hydroxybenzimidazole in the cytosol. Nicotinate-nucleotide 5-hydroxybenzimidazole phosphoribosyltransferase (EC 2.4.2.21), encoded by CP102267_1_2107.

2-methyladeninyl adenosylcobamide biosynthesis from adenosylcobinamide-GDP
- Nicotinate ribonucleotide + Dimethylbenzimidazole ⇌ H+ + Niacin + alpha-Ribazole 5'-phosphate in the cytosol. Nicotinate-nucleotide:dimethylbenzimidazole phospho-D-ribosyltransferase (EC 2.4.2.21), encoded by CP102267_1_2107.
- Nicotinate ribonucleotide + 5-hydroxybenzimidazole → H+ + Niacin + N1-(5-Phospho-alpha-D-ribosyl)-5-hydroxybenzimidazole in the cytosol. Nicotinate-nucleotide 5-hydroxybenzimidazole phosphoribosyltransferase (EC 2.4.2.21), encoded by CP102267_1_2107.

5-methoxy-6-methylbenzimidazolyl adenosylcobamide biosynthesis from adenosylcobinamide-GDP
- Nicotinate ribonucleotide + Dimethylbenzimidazole ⇌ H+ + Niacin + alpha-Ribazole 5'-phosphate in the cytosol. Nicotinate-nucleotide:dimethylbenzimidazole phospho-D-ribosyltransferase (EC 2.4.2.21), encoded by CP102267_1_2107.
- Nicotinate ribonucleotide + 5-hydroxybenzimidazole → H+ + Niacin + N1-(5-Phospho-alpha-D-ribosyl)-5-hydroxybenzimidazole in the cytosol. Nicotinate-nucleotide 5-hydroxybenzimidazole phosphoribosyltransferase (EC 2.4.2.21), encoded by CP102267_1_2107.

5-methoxybenzimidazolyl adenosylcobamide biosynthesis from adenosylcobinamide-GDP
- Nicotinate ribonucleotide + Dimethylbenzimidazole ⇌ H+ + Niacin + alpha-Ribazole 5'-phosphate in the cytosol. Nicotinate-nucleotide:dimethylbenzimidazole phospho-D-ribosyltransferase (EC 2.4.2.21), encoded by CP102267_1_2107.
- Nicotinate ribonucleotide + 5-hydroxybenzimidazole → H+ + Niacin + N1-(5-Phospho-alpha-D-ribosyl)-5-hydroxybenzimidazole in the cytosol. Nicotinate-nucleotide 5-hydroxybenzimidazole phosphoribosyltransferase (EC 2.4.2.21), encoded by CP102267_1_2107.

5-methylbenzimidazolyl adenosylcobamide biosynthesis from adenosylcobinamide-GDP
- Nicotinate ribonucleotide + Dimethylbenzimidazole ⇌ H+ + Niacin + alpha-Ribazole 5'-phosphate in the cytosol. Nicotinate-nucleotide:dimethylbenzimidazole phospho-D-ribosyltransferase (EC 2.4.2.21), encoded by CP102267_1_2107.
- Nicotinate ribonucleotide + 5-hydroxybenzimidazole → H+ + Niacin + N1-(5-Phospho-alpha-D-ribosyl)-5-hydroxybenzimidazole in the cytosol. Nicotinate-nucleotide 5-hydroxybenzimidazole phosphoribosyltransferase (EC 2.4.2.21), encoded by CP102267_1_2107.

5-hydroxybenzimidazolyl adenosylcobamide biosynthesis from adenosylcobinamide-GDP
- Nicotinate ribonucleotide + Dimethylbenzimidazole ⇌ H+ + Niacin + alpha-Ribazole 5'-phosphate in the cytosol. Nicotinate-nucleotide:dimethylbenzimidazole phospho-D-ribosyltransferase (EC 2.4.2.21), encoded by CP102267_1_2107.
- Nicotinate ribonucleotide + 5-hydroxybenzimidazole → H+ + Niacin + N1-(5-Phospho-alpha-D-ribosyl)-5-hydroxybenzimidazole in the cytosol. Nicotinate-nucleotide 5-hydroxybenzimidazole phosphoribosyltransferase (EC 2.4.2.21), encoded by CP102267_1_2107.

benzimidazolyl adenosylcobamide biosynthesis from adenosylcobinamide-GDP
- Nicotinate ribonucleotide + Dimethylbenzimidazole ⇌ H+ + Niacin + alpha-Ribazole 5'-phosphate in the cytosol. Nicotinate-nucleotide:dimethylbenzimidazole phospho-D-ribosyltransferase (EC 2.4.2.21), encoded by CP102267_1_2107.
- Nicotinate ribonucleotide + 5-hydroxybenzimidazole → H+ + Niacin + N1-(5-Phospho-alpha-D-ribosyl)-5-hydroxybenzimidazole in the cytosol. Nicotinate-nucleotide 5-hydroxybenzimidazole phosphoribosyltransferase (EC 2.4.2.21), encoded by CP102267_1_2107.

L-arginine degradation II (AST pathway)
- 2-Oxoglutarate + N2-Succinyl-L-ornithine ⇌ L-Glutamate + N-Succinyl-L-glutamate 5-semialdehyde in the cytosol. N2-succinyl-L-ornithine:2-oxoglutarate 5-aminotransferase (EC 2.6.1.81), encoded by CP102267_1_445.

lactose degradation II
- H2O + 3-Ketolactose → beta-D-Glucose + 3-Keto-beta-D-galactose in the cytosol. 3-Ketolactose galactohydrolase (EC 3.2.1.23), encoded by CP102267_1_1523 or CP102267_1_2315 or CP102267_1_3246 or CP102267_1_3643 or CP102267_1_48.

isopenicillin N biosynthesis
- H2O + 3 ATP + L-Cysteine + L-Valine + L-2-Aminoadipate → 3 PPi + 6 H+ + 3 AMP + ACV in the cytosol. L-2-aminohexanedioate:L-cysteine:L-valine ligase (AMP-forming, valine-inverting) (EC 6.3.2.26), encoded by CP102267_1_1713.

1,2-dichloroethane degradation
- H2O + NAD + 2-Chloroethanal ⇌ 2 H+ + NADH + Chloroacetic acid in the cytosol. Chloroacetaldehyde:NAD+ oxidoreductase (EC 1.2.1.3), encoded by CP102267_1_3533.

conversion of succinate to propanoate
- Methylmalonyl-CoA → CO2 + Propionyl-CoA in the cytosol. Methylmalonyl-CoA carboxy-lyase (EC 4.1.1.9), encoded by (CP102267_1_1572 and CP102267_1_1575) or CP102267_1_1972 or CP102267_1_2778.
- H+ + L-methylmalonyl-CoA → CO2 + Propionyl-CoA in the cytosol. methylmalonyl-CoA carboxy-lyase (EC 4.1.1.9), encoded by (CP102267_1_1572 and CP102267_1_1575) or CP102267_1_1972 or CP102267_1_2778.

benzoyl-CoA degradation III (anaerobic)
- NAD + 2-Hydroxycyclohexane-1-carboxyl-CoA ⇌ H+ + NADH + 2-Oxocyclohexane-1-carbonyl-CoA in the cytosol. rxn03864 (EC 1.1.1.-), encoded by CP102267_1_2779.

toluene degradation to benzoyl-CoA (anaerobic)
- Fumarate + Toluol → Benzylsuccinate in the cytosol. Benzylsuccinate fumarate-lyase (EC 4.1.99.11), encoded by CP102267_1_1043.

L-lyxose degradation
- L-ribulose-5-phosphate ⇌ D-Xylulose5-phosphate in the cytosol. L-ribulose-5-phosphate 4-epimerase (EC 5.1.3.4), encoded by CP102267_1_1597 or CP102267_1_3446 or CP102267_1_64.

L-ascorbate degradation II (bacterial, aerobic)
- L-ribulose-5-phosphate ⇌ D-Xylulose5-phosphate in the cytosol. L-ribulose-5-phosphate 4-epimerase (EC 5.1.3.4), encoded by CP102267_1_1597 or CP102267_1_3446 or CP102267_1_64.

L-ascorbate degradation I (bacterial, anaerobic)
- L-ribulose-5-phosphate ⇌ D-Xylulose5-phosphate in the cytosol. L-ribulose-5-phosphate 4-epimerase (EC 5.1.3.4), encoded by CP102267_1_1597 or CP102267_1_3446 or CP102267_1_64.
- H2O + L-Ascorbate 6-phosphate → 3-keto-L-gulonate-6-phosphate in the cytosol. L-ascorbate 6-phosphate lactonase (EC 3.1.1.-), encoded by CP102267_1_3450.

aminopropanol phosphate biosynthesis I
- H+ + L-Threonine phosphate → CO2 + (R)-1-Aminopropan-2-yl phosphate in the cytosol. L-threonine-O-3-phosphate carboxy-lyase (EC 4.1.1.81), encoded by CP102267_1_1389 or CP102267_1_1425.

pyoverdine I biosynthesis
- L-Glutamate + L-Aspartate4-semialdehyde ⇌ 2-Oxoglutarate + L-2,4-Diaminobutyrate in the cytosol. L-2,4-diaminobutyrate:2-oxoglutarate 4-aminotransferase (EC 2.6.1.76), encoded by CP102267_1_445.

rhizobactin 1021 biosynthesis
- L-Glutamate + L-Aspartate4-semialdehyde ⇌ 2-Oxoglutarate + L-2,4-Diaminobutyrate in the cytosol. L-2,4-diaminobutyrate:2-oxoglutarate 4-aminotransferase (EC 2.6.1.76), encoded by CP102267_1_445.

ectoine degradation
- L-Glutamate + L-Aspartate4-semialdehyde ⇌ 2-Oxoglutarate + L-2,4-Diaminobutyrate in the cytosol. L-2,4-diaminobutyrate:2-oxoglutarate 4-aminotransferase (EC 2.6.1.76), encoded by CP102267_1_445.

baumannoferrin biosynthesis
- L-Glutamate + L-Aspartate4-semialdehyde ⇌ 2-Oxoglutarate + L-2,4-Diaminobutyrate in the cytosol. L-2,4-diaminobutyrate:2-oxoglutarate 4-aminotransferase (EC 2.6.1.76), encoded by CP102267_1_445.

cyanate degradation
- 2 H+ + Carbamate ⇌ CO2 + NH3 in the cytosol. carbamate hydro-lyase (EC 3.5.1.110, 4.2.1.104), no gene assigned.

cyanuric acid degradation II
- 2 H+ + Carbamate ⇌ CO2 + NH3 in the cytosol. carbamate hydro-lyase (EC 3.5.1.110, 4.2.1.104), no gene assigned.

cyanuric acid degradation I
- 2 H+ + Carbamate ⇌ CO2 + NH3 in the cytosol. carbamate hydro-lyase (EC 3.5.1.110, 4.2.1.104), no gene assigned.

uracil degradation III
- 2 H+ + Carbamate ⇌ CO2 + NH3 in the cytosol. carbamate hydro-lyase (EC 3.5.1.110, 4.2.1.104), no gene assigned.

candicidin biosynthesis
- Acetyl-CoA + carboxybiotin → Malonyl-CoA + BIOT in the cytosol. Acetyl-CoA carbon-dioxide ligase (EC 2.1.3.15), encoded by CP102267_1_1958 or CP102267_1_2774.
- Acetyl-CoA + Carboxybiotin-carboxyl-carrier protein → Malonyl-CoA + Holo-[carboxylase] in the cytosol. Acetyl-CoA:carbon-dioxide ligase (ADP-forming) (EC 2.1.3.15), encoded by CP102267_1_1958 or CP102267_1_2774.

bryostatin biosynthesis
- Malonyl-CoA + ACP → CoA + Malonyl-acyl-carrierprotein- in the cytosol. Malonyl-CoA:[acyl-carrier-protein] S-malonyltransferase (EC 2.3.1.39), encoded by CP102267_1_1975 or CP102267_1_2779 or CP102267_1_2780.

pederin biosynthesis
- Malonyl-CoA + ACP → CoA + Malonyl-acyl-carrierprotein- in the cytosol. Malonyl-CoA:[acyl-carrier-protein] S-malonyltransferase (EC 2.3.1.39), encoded by CP102267_1_1975 or CP102267_1_2779 or CP102267_1_2780.

PWY-8438
- Malonyl-CoA + ACP → CoA + Malonyl-acyl-carrierprotein- in the cytosol. Malonyl-CoA:[acyl-carrier-protein] S-malonyltransferase (EC 2.3.1.39), encoded by CP102267_1_1975 or CP102267_1_2779 or CP102267_1_2780.

mycobactin biosynthesis
- Malonyl-CoA + ACP → CoA + Malonyl-acyl-carrierprotein- in the cytosol. Malonyl-CoA:[acyl-carrier-protein] S-malonyltransferase (EC 2.3.1.39), encoded by CP102267_1_1975 or CP102267_1_2779 or CP102267_1_2780.

L-glutamate biosynthesis V
- 2 H+ + 2-Oxoglutarate + L-Glutamine + 2 Reducedferredoxin → 2 L-Glutamate + 2 Oxidizedferredoxin in the cytosol. L-Glutamate:ferredoxin oxidoreductase (transaminating) (EC 1.4.7.1), encoded by CP102267_1_1298.

pyruvate fermentation to acetone
- H+ + CO2 + Acetyl-CoA + 2 Reducedferredoxin ⇌ Pyruvate + CoA + 2 Oxidizedferredoxin in the cytosol. pyruvate ferredoxin oxidoreductase (EC 1.2.7.1), no gene assigned.

isopropanol biosynthesis (engineered)
- H+ + CO2 + Acetyl-CoA + 2 Reducedferredoxin ⇌ Pyruvate + CoA + 2 Oxidizedferredoxin in the cytosol. pyruvate ferredoxin oxidoreductase (EC 1.2.7.1), no gene assigned.

PWY-8275
- H+ + CO2 + Acetyl-CoA + 2 Reducedferredoxin ⇌ Pyruvate + CoA + 2 Oxidizedferredoxin in the cytosol. pyruvate ferredoxin oxidoreductase (EC 1.2.7.1), no gene assigned.

PYR-ACCOA-FROX
- H+ + CO2 + Acetyl-CoA + 2 Reducedferredoxin ⇌ Pyruvate + CoA + 2 Oxidizedferredoxin in the cytosol. pyruvate ferredoxin oxidoreductase (EC 1.2.7.1), no gene assigned.

queuosine biosynthesis
- Base Q + tRNA guanine ⇌ H+ + Guanine + tRNA queuine in the cytosol. tRNA-guanine:queuine tRNA-ribosyltransferase (EC 2.4.2.29), encoded by CP102267_1_2264.

queuosine biosynthesis II (queuine salvage)
- Base Q + tRNA guanine ⇌ H+ + Guanine + tRNA queuine in the cytosol. tRNA-guanine:queuine tRNA-ribosyltransferase (EC 2.4.2.29), encoded by CP102267_1_2264.

queuosine biosynthesis III (queuosine salvage)
- Base Q + tRNA guanine ⇌ H+ + Guanine + tRNA queuine in the cytosol. tRNA-guanine:queuine tRNA-ribosyltransferase (EC 2.4.2.29), encoded by CP102267_1_2264.

sterol biosynthesis (methylotrophs)
- 3 H+ + 3 O2 + 3 NADPH + Methostenol → 4 H2O + CO2 + 3 NADP + Lathosterol in the cytosol. rxn06655 (EC 1.1.1.170), encoded by CP102267_1_1713.

hydrogen production VI
- H+ + Acetyl-CoA + H4MPT → CoA + CO + 5-Methyl-H4MPT in the cytosol. carbon monoxide dehydrogenase/acetyl-CoA synthase (CODH/ACS) (EC 2.3.1.169), encoded by CP102267_1_2610 or CP102267_1_2611 or CP102267_1_2613. Closed in the default model.
- H2O + 2 Oxidizedferredoxin + CO ⇌ 3 H+ + CO2 + 2 Reducedferredoxin in the cytosol. carbon-monoxide,water:ferredoxin oxidoreductase (EC 1.2.7.4), encoded by CP102267_1_2613.

D-galactarate degradation I
- ATP + Glycerate → H+ + ADP + 2-Phospho-D-glycerate in the cytosol. ATP:(R)-glycerate 2-phosphotransferase (EC 2.7.1.165), encoded by CP102267_1_3721.

D-glucarate degradation I
- ATP + Glycerate → H+ + ADP + 2-Phospho-D-glycerate in the cytosol. ATP:(R)-glycerate 2-phosphotransferase (EC 2.7.1.165), encoded by CP102267_1_3721.

2-deoxy-D-ribose degradation II
- ATP + Glycerate → H+ + ADP + 2-Phospho-D-glycerate in the cytosol. ATP:(R)-glycerate 2-phosphotransferase (EC 2.7.1.165), encoded by CP102267_1_3721.

2-O-alpha-mannosyl-D-glycerate degradation
- ATP + Glycerate → H+ + ADP + 2-Phospho-D-glycerate in the cytosol. ATP:(R)-glycerate 2-phosphotransferase (EC 2.7.1.165), encoded by CP102267_1_3721.

malonate degradation I (biotin-independent)
- H+ + Malonyl-acyl-carrierprotein- → CO2 + Acetyl-ACP in the cytosol. malonyl-[acyl-carrier-protein] carboxy-lyase (EC 2.3.1.-, 2.3.1.41, 4.1.1.-), no gene assigned.

androstenedione degradation
- NAD + CoA + Propanal ⇌ H+ + NADH + Propionyl-CoA in the cytosol. propanal:NAD+ oxidoreductase (CoA-acylating) (EC 1.2.1.87), encoded by CP102267_1_1046.

glycine betaine biosynthesis II (Gram-positive bacteria)
- NAD + Choline → H+ + NADH + Betaine aldehyde in the cytosol. choline dehydrogenase (EC 1.1.1.1), encoded by CP102267_1_157.

L-malate degradation I
- H+ + L-Malate → CO2 + L-Lactate in the cytosol. malolactic enzyme (EC 4.1.1.101), encoded by CP102267_1_893.

sulfite oxidation II
- APS + FADH2 → 2 H+ + AMP + FAD + Sulfite in the cytosol. AMP,sulfite:acceptor oxidoreductase (adenosine-5'-phosphosulfate-forming) (EC 1.8.99.2), encoded by CP102267_1_3708.

aminopropylcadaverine biosynthesis
- S-Adenosylmethioninamine + Cadaverine ⇌ H+ + 5-Methylthioadenosine + Aminopropylcadaverine in the cytosol. S-adenosylmethioninamine:cadaverine 3-aminopropyltransferase (EC 2.5.1.16), encoded by CP102267_1_380.

taurine biosynthesis II
- ATP + L-Cysteine + 4-phosphopantothenate → PPi + 2 H+ + AMP + (R)-4'-Phosphopantothenoyl-L-cysteine in the cytosol. (R)-4'-Phosphopantothenate:L-cysteine ligase (EC 6.3.2.5), encoded by CP102267_1_1378.

(5R)-carbapenem carboxylate biosynthesis
- L-Proline + Ubiquinone-8 → H+ + 1-Pyrroline-5-carboxylate + Ubiquinol-8 in the cytosol. proline oxidase (EC 1.5.1.2), encoded by CP102267_1_588.

proline to cytochrome bo oxidase electron transfer
- L-Proline + Ubiquinone-8 → H+ + 1-Pyrroline-5-carboxylate + Ubiquinol-8 in the cytosol. proline oxidase (EC 1.5.1.2), encoded by CP102267_1_588.

phenazine-1-carboxylate biosynthesis
- L-Glutamate + 2-Amino-2-deoxyisochorismate ⇌ H+ + L-Glutamine + Chorismate in the cytosol. (2S)-2-amino-4-deoxychorismate:L-glutamate aminotransferase (EC 2.6.1.86), encoded by CP102267_1_2904.

diazepinomicin biosynthesis
- L-Glutamate + 2-Amino-2-deoxyisochorismate ⇌ H+ + L-Glutamine + Chorismate in the cytosol. (2S)-2-amino-4-deoxychorismate:L-glutamate aminotransferase (EC 2.6.1.86), encoded by CP102267_1_2904.

L-ascorbate biosynthesis VI (engineered pathway)
- NADP + L-Sorbosonate ⇌ H+ + NADPH + 2,5-diketo-D-gluconate in the cytosol. 2-dehydro-L-idonate:NADP+ 5-oxidoreductase (EC 1.1.1.346), encoded by CP102267_1_2617.

D-galacturonate degradation I
- (2R)-2-hydroxy-4-oxopentanedioate ⇌ Pyruvate + Glyoxalate in the cytosol. D-4-Hydroxy-2-oxoglutarate glyoxylate-lyase (EC 4.1.1.112), encoded by CP102267_1_1575 or CP102267_1_1576.

4-deoxy-L-threo-hex-4-enopyranuronate degradation
- (2R)-2-hydroxy-4-oxopentanedioate ⇌ Pyruvate + Glyoxalate in the cytosol. D-4-Hydroxy-2-oxoglutarate glyoxylate-lyase (EC 4.1.1.112), encoded by CP102267_1_1575 or CP102267_1_1576.

D-glucosaminate degradation
- (2R)-2-hydroxy-4-oxopentanedioate ⇌ Pyruvate + Glyoxalate in the cytosol. D-4-Hydroxy-2-oxoglutarate glyoxylate-lyase (EC 4.1.1.112), encoded by CP102267_1_1575 or CP102267_1_1576.

3,6-anhydro-alpha-L-galactopyranose degradation
- (2R)-2-hydroxy-4-oxopentanedioate ⇌ Pyruvate + Glyoxalate in the cytosol. D-4-Hydroxy-2-oxoglutarate glyoxylate-lyase (EC 4.1.1.112), encoded by CP102267_1_1575 or CP102267_1_1576.

hydrogen production I
- 3 H+ + NADH + 2 Reducedferredoxin → NAD + 2 Oxidizedferredoxin + 2 H2 in the cytosol. electron bifurcating hydrogenase (NAD, ferredoxin) (EC 1.12.1.4), encoded by CP102267_1_1785 or CP102267_1_470.

L-lysine biosynthesis V
- H+ + NADPH + C-terminal-L-glutamyl-gamma-L-alpha-aminoadipate 6-phosphate(4-) → Phosphate + NADP + C-terminal-L-glutamyl-gamma-L-alpha-aminoadipate semialdehyde(2-) in the cytosol. LysW-gamma-L-alpha-aminoadipate 6-semialdehyde:NADP+ 6-oxidoreductase (phosphorylating) (EC 1.2.1.103), encoded by CP102267_1_442.
- L-Glutamate + C-terminal-L-glutamyl-gamma-L-alpha-aminoadipate semialdehyde(2-) ⇌ 2-Oxoglutarate + C-terminal-gamma-L-glutamyl-L-lysine group in the cytosol. LysW-gamma-L-lysine:2-oxoglutarate 6-aminotransferase (EC 2.6.1.118), encoded by CP102267_1_445.

NADH repair (prokaryotes)
- ADP + (6S)-6-beta-Hydroxy-1,4,5,6-tetrahydronicotinamide-adenine dinucleotide 2'-phosphate → Phosphate + 3 H+ + NADPH + AMP in the cytosol. ADP-dependent NAD(P)H-hydrate dehydratase (EC 4.2.1.136), encoded by CP102267_1_2642.
- ADP + (6S)-6-beta-Hydroxy-1,4,5,6-tetrahydronicotinamide-adenine dinucleotide → Phosphate + 2 H+ + AMP + NADH in the cytosol. ADP-dependent NAD(P)H-hydrate dehydratase (EC 4.2.1.136), encoded by CP102267_1_2642.

NADPH repair (prokaryotes)
- ADP + (6S)-6-beta-Hydroxy-1,4,5,6-tetrahydronicotinamide-adenine dinucleotide 2'-phosphate → Phosphate + 3 H+ + NADPH + AMP in the cytosol. ADP-dependent NAD(P)H-hydrate dehydratase (EC 4.2.1.136), encoded by CP102267_1_2642.
- ADP + (6S)-6-beta-Hydroxy-1,4,5,6-tetrahydronicotinamide-adenine dinucleotide → Phosphate + 2 H+ + AMP + NADH in the cytosol. ADP-dependent NAD(P)H-hydrate dehydratase (EC 4.2.1.136), encoded by CP102267_1_2642.

[2Fe-2S] iron-sulfur cluster biosynthesis
- L-Cysteine + a [ThiI sulfur-carrier protein]-L-cysteine → L-Alanine + a ThiI persulfide in the cytosol. RXN-9787 (EC 2.8.1.7), encoded by CP102267_1_2738 or CP102267_1_2862.
- 2 Reducedferredoxin + a ThiI persulfide + Adenylated-ThiS-Proteins → AMP + 2 Oxidizedferredoxin + a [ThiI sulfur-carrier protein]-L-cysteine + C-terminal Gly-NH-CH(2)-C(O)SH residue in the cytosol. RXN-9788 (EC 2.8.1.7), encoded by CP102267_1_2738 or CP102267_1_2862.

tRNA-uridine 2-thiolation and selenation (bacteria)
- L-Cysteine + a [ThiI sulfur-carrier protein]-L-cysteine → L-Alanine + a ThiI persulfide in the cytosol. RXN-9787 (EC 2.8.1.7), encoded by CP102267_1_2738 or CP102267_1_2862.
- 2 Reducedferredoxin + a ThiI persulfide + Adenylated-ThiS-Proteins → AMP + 2 Oxidizedferredoxin + a [ThiI sulfur-carrier protein]-L-cysteine + C-terminal Gly-NH-CH(2)-C(O)SH residue in the cytosol. RXN-9788 (EC 2.8.1.7), encoded by CP102267_1_2738 or CP102267_1_2862.

bis(guanylyl molybdopterin) cofactor sulfurylation
- L-Cysteine + a [ThiI sulfur-carrier protein]-L-cysteine → L-Alanine + a ThiI persulfide in the cytosol. RXN-9787 (EC 2.8.1.7), encoded by CP102267_1_2738 or CP102267_1_2862.
- 2 Reducedferredoxin + a ThiI persulfide + Adenylated-ThiS-Proteins → AMP + 2 Oxidizedferredoxin + a [ThiI sulfur-carrier protein]-L-cysteine + C-terminal Gly-NH-CH(2)-C(O)SH residue in the cytosol. RXN-9788 (EC 2.8.1.7), encoded by CP102267_1_2738 or CP102267_1_2862.

cytidylyl molybdenum cofactor sulfurylation
- L-Cysteine + a [ThiI sulfur-carrier protein]-L-cysteine → L-Alanine + a ThiI persulfide in the cytosol. RXN-9787 (EC 2.8.1.7), encoded by CP102267_1_2738 or CP102267_1_2862.
- 2 Reducedferredoxin + a ThiI persulfide + Adenylated-ThiS-Proteins → AMP + 2 Oxidizedferredoxin + a [ThiI sulfur-carrier protein]-L-cysteine + C-terminal Gly-NH-CH(2)-C(O)SH residue in the cytosol. RXN-9788 (EC 2.8.1.7), encoded by CP102267_1_2738 or CP102267_1_2862.

L-alanine biosynthesis III
- L-Cysteine + a [ThiI sulfur-carrier protein]-L-cysteine → L-Alanine + a ThiI persulfide in the cytosol. RXN-9787 (EC 2.8.1.7), encoded by CP102267_1_2738 or CP102267_1_2862.
- 2 Reducedferredoxin + a ThiI persulfide + Adenylated-ThiS-Proteins → AMP + 2 Oxidizedferredoxin + a [ThiI sulfur-carrier protein]-L-cysteine + C-terminal Gly-NH-CH(2)-C(O)SH residue in the cytosol. RXN-9788 (EC 2.8.1.7), encoded by CP102267_1_2738 or CP102267_1_2862.

INULIN-DEGRADATION
- H2O [cytosol] + ATP [cytosol] + (2,1-beta-D-fructan) [extracellular space] → Phosphate [cytosol] + H+ [cytosol] + ADP [cytosol] + (2,1-beta-D-fructan) [cytosol]. TRANS-RXNAVI-26732.ce.brachyexp.NYSTOSE_NYSTOSE, encoded by CP102267_1_3085.

choline degradation III
- Choline → Acetaldehyde + (CH3)3N in the cytosol. choline trimethylamine-lyase (acetaldehyde-forming) (EC 4.3.99.4), encoded by CP102267_1_1043.

5,6-dimethylbenzimidazole biosynthesis II (anaerobic)
- S-Adenosyl-L-methionine + NADH + AIR → Phosphate + H+ + NH3 + NAD + Formate + L-Methionine + 5'-Deoxyadenosine + 5-hydroxybenzimidazole in the cytosol. 5-hydroxybenzimidazole synthase (EC 4.1.99.23), encoded by CP102267_1_214.

PWY-8095
- S-Adenosyl-L-methionine + NADH + AIR → Phosphate + H+ + NH3 + NAD + Formate + L-Methionine + 5'-Deoxyadenosine + 5-hydroxybenzimidazole in the cytosol. 5-hydroxybenzimidazole synthase (EC 4.1.99.23), encoded by CP102267_1_214.

PWY-8096
- S-Adenosyl-L-methionine + NADH + AIR → Phosphate + H+ + NH3 + NAD + Formate + L-Methionine + 5'-Deoxyadenosine + 5-hydroxybenzimidazole in the cytosol. 5-hydroxybenzimidazole synthase (EC 4.1.99.23), encoded by CP102267_1_214.

PWY-8097
- S-Adenosyl-L-methionine + NADH + AIR → Phosphate + H+ + NH3 + NAD + Formate + L-Methionine + 5'-Deoxyadenosine + 5-hydroxybenzimidazole in the cytosol. 5-hydroxybenzimidazole synthase (EC 4.1.99.23), encoded by CP102267_1_214.

PWY-8431
- H2O + 2-iminiopropanoate → Pyruvate + NH3 in the cytosol. 2-iminopropanoate deaminase (EC 3.5.99.10), no gene assigned.

D-serine degradation
- H2O + 2-iminiopropanoate → Pyruvate + NH3 in the cytosol. 2-iminopropanoate deaminase (EC 3.5.99.10), no gene assigned.

L-tryptophan degradation II (via pyruvate)
- H2O + 2-iminiopropanoate → Pyruvate + NH3 in the cytosol. 2-iminopropanoate deaminase (EC 3.5.99.10), no gene assigned.

sulfoquinovose degradation I
- 6-deoxy-6-sulfo-D-glucopyranose ⇌ 6-deoxy-6-sulfo-D-fructofuranose in the cytosol. sulfoquinovose isomerase (EC 5.3.1.31), encoded by CP102267_1_57.

sulfoquinovose degradation III
- 6-deoxy-6-sulfo-D-glucopyranose ⇌ 6-deoxy-6-sulfo-D-fructofuranose in the cytosol. sulfoquinovose isomerase (EC 5.3.1.31), encoded by CP102267_1_57.

sulfoquinovose degradation V
- 6-deoxy-6-sulfo-D-glucopyranose ⇌ 6-deoxy-6-sulfo-D-fructofuranose in the cytosol. sulfoquinovose isomerase (EC 5.3.1.31), encoded by CP102267_1_57.

sulfoquinovose degradation VI
- 6-deoxy-6-sulfo-D-glucopyranose ⇌ 6-deoxy-6-sulfo-D-fructofuranose in the cytosol. sulfoquinovose isomerase (EC 5.3.1.31), encoded by CP102267_1_57.

NADP-RED-FD-NADH
- H+ + 2 NADP + NADH + 2 Reducedferredoxin → NAD + 2 NADPH + 2 Oxidizedferredoxin in the cytosol. Coupled NADP reduction via ferredoxin and NADH (Nfn) (EC 1.6.1.4), encoded by CP102267_1_2636.

NA-TRANSLOCATING-RNF
- H+ [cytosol] + NAD [cytosol] + 2 Na+ [cytosol] + 2 Reducedferredoxin [cytosol] → NADH [cytosol] + 2 Na+ [extracellular space] + 2 Oxidizedferredoxin [cytosol]. Na(+)-translocating ferredoxin:NAD(+) oxidoreductase complex, encoded by (CP102267_1_1717 or CP102267_1_3390) and CP102267_1_1718 and CP102267_1_1719 and CP102267_1_1721 and CP102267_1_1722.

(1,4)-beta-D-xylan degradation
- 9 H2O + Xylan-b-1-4-e0 → 10 Xylose in the extracellular space. Extracellular xylooligosaccharide degradation (EC 3.2.1.37), encoded by CP102267_1_1523 or CP102267_1_3643 or CP102267_1_872 or CP102267_1_956.

sulfur oxidation IV (intracellular sulfur)
- 3 H+ + NADH + Sulfite + [DsrC]-dithiol-c0 → 3 H2O + NAD + [DsrC]-trisulfide-c0 in the cytosol. dissimilatory sufite reductase, encoded by CP102267_1_2833 and CP102267_1_2834.

reductive acetyl coenzyme A pathway II (autotrophic methanogens)
- 2 H+ + CO2 + CoA + 2 Reducedferredoxin + 5-Methyl-H4MPT → H2O + Acetyl-CoA + 2 Oxidizedferredoxin + H4MPT in the cytosol. acetyl-CoA decarbonylase/synthase complex (ACDS), encoded by CP102267_1_2608 and CP102267_1_2609 and (CP102267_1_2610 or CP102267_1_2611).

SKATOLE-PWY-GS
- H+ + Indoleacetate → CO2 + Skatole in the cytosol. Indoleacetate decarboxylase (EC 4.1.1.115), encoded by CP102267_1_1043.